VcorneaeATCC50505 (maureencarey/paradigm): Pentose phosphate pathway
Organism: an organism or community that the file does not name
11 reactions and 7 genes.
The model file names no subsystems; reactions are grouped by the subsystem or pathway that their identifiers have in BiGG, VMH, KEGG or MetaCyc, so a group may be only a fragment of its pathway.

reaction | equation | compartment | EC | gene rule | PMID
RPI: Ribose-5-phosphate isomerase | Alpha-D-Ribose 5-phosphate => D-Ribulose 5-phosphate | cytosol | 5.3.1.6 | VICG_01276-t26_1-p1 | -
RPE: Ribulose 5-phosphate 3-epimerase | D-Ribulose 5-phosphate => D-Xylulose 5-phosphate | cytosol | 5.1.3.1 | VICG_00701-t26_1-p1 | -
TKT1: Transketolase | Alpha-D-Ribose 5-phosphate + D-Xylulose 5-phosphate => Glyceraldehyde 3-phosphate + Sedoheptulose 7-phosphate | cytosol | 2.2.1.1 | VICG_01769-t26_1-p1 | -
PFK_3: Phosphofructokinase (s7p) | ATP + Sedoheptulose 7-phosphate => ADP + H+ + Sedoheptulose 1,7-bisphosphate | cytosol | 2.7.1.11 | (VICG_01273-t26_1-p1 and VICG_01273-t26_1-p1) or VICG_01273-t26_1-p1 | -
TKT2: Transketolase | D-Erythrose 4-phosphate + D-Xylulose 5-phosphate => D-Fructose 6-phosphate + Glyceraldehyde 3-phosphate | cytosol | 2.2.1.1 | VICG_01769-t26_1-p1 | -
RPEc: Ribulose 5-Phosphate 3-Epimerase | 2 D-Ribulose 5-phosphate => 2 D-Xylulose 5-phosphate | cytosol | - | - | -
G6PDH2r: Glucose 6-phosphate dehydrogenase | D-Glucose 6-phosphate + NADP+ => 6-phospho-D-glucono-1,5-lactone + H+ + NADPH | cytosol | 1.1.1.49, 1.1.1.363 | VICG_01523-t26_1-p1 | -
GND: Phosphogluconate dehydrogenase | 6-Phospho-D-gluconate + NADP+ => CO2 + NADPH + D-Ribulose 5-phosphate | cytosol | 1.1.1.44, 1.1.1.351 | VICG_01701-t26_1-p1 | -
G6PI: Glucose 6 phosphate isomerase | D-Glucose 6-phosphate => Beta D glucose 6 phosphate | cytosol | 5.1.3.15, 5.3.1.9 | VICG_01619-t26_1-p1 | -
G6PBDH: Beta-D-Glucose-6-phosphate NADP+ 1-oxoreductase | Beta D glucose 6 phosphate + NADP+ => 6-phospho-D-glucono-1,5-lactone + H+ + NADPH | cytosol | 1.1.1.49, 1.1.1.363 | VICG_01523-t26_1-p1 | -
G6PADH: Glucose-6-phosphate-1-dehydrogenase (g6p-A) | Alpha-D-glucose 6 phosphate + NADP+ => 6-phospho-D-glucono-1,5-lactone + H+ + NADPH | cytosol | 1.1.1.49 | - | -